Methanosarcina_acetivorans_C2A (FreilichLab/Supplementary_methanogenesis): Nicotinate and nicotinamide metabolism
Organism: Methanosarcina acetivorans C2A
8 reactions and 5 genes.
The model file names no subsystems; reactions are grouped by the subsystem or pathway that their identifiers have in BiGG, VMH, KEGG or MetaCyc, so a group may be only a fragment of its pathway.

1. ATP:NAD+ 2'-phosphotransferase, EC 2.7.1.23
   ATP + NAD ⇌ ADP + H+ + NADP  (cytosol)
   Genes: MMP1489

2. Nicotinate D-ribonucleotide:pyrophosphate phosphoribosyltransferase, EC 2.4.2.11
   PRPP + Niacin → PPi + Nicotinate ribonucleotide  (cytosol)

3. Reaction Added from: gene association: original name:Nicotinate D-ribonucleotide phosphohydrolase added from:Richards2016 - Genome-scale metabolic reconstruction of Methanococcus maripaludis (iMR539), EC 3.1.3.5
   H2O + Nicotinate ribonucleotide → Nicotinate D-ribonucleoside + Phosphate  (cytosol)

4. ATP:nicotinamide-nucleotide adenylyltransferase, EC 2.7.7.1, 2.7.7.18
   Nicotinate ribonucleotide + ATP → Deamido-NAD + PPi  (cytosol)

5. Deamino-NAD+:ammonia ligase (AMP-forming), EC 6.3.1.5, 6.3.5.1
   NH3 + Deamido-NAD + ATP → PPi + AMP + 2 H+ + NAD  (cytosol)
   Genes: MMP1349

6. quinolinate synthase, EC 2.5.1.72
   Iminoaspartate + Glycerone-phosphate → Quinolinate + Phosphate + 2 H2O + H+  (cytosol)
   Genes: MMP1242

7. Nicotinate-nucleotide:pyrophosphate phosphoribosyltransferase, EC 2.4.2.19
   Quinolinate + PRPP + H+ → CO2 + PPi + Nicotinate ribonucleotide  (cytosol)
   Genes: MMP0877

8. ATP:nicotinamide-nucleotide adenylyltransferase, EC 2.7.7.1, 2.7.7.18
   Nicotinamide ribonucleotide + ATP ⇌ PPi + NAD  (cytosol)
   Genes: MMP1578